# Biosynthesis of amino acids - Chlamydia pneumoniae J138
KEGG pathway cpj01230
Organism: Chlamydia pneumoniae J138 (Prokaryotes > Bacteria > Chlamydiota > Chlamydia)
Genes are placed on KEGG's reference pathway by orthology. The organism may not use every step.
Class: Pathway map

This map presents a modular architecture of the biosynthesis pathways of twenty amino acids, which may be viewed as consisting of the core part and its extensions. The core part is the KEGG module for conversion of three-carbon compounds from glyceraldehyde-3P to pyruvate, together with the pathways around serine and glycine. This KEGG module is the most conserved one in the KEGG MODULE database and is found in almost all the completely sequenced genomes. The extensions are the pathways containing the reaction modules RM001, RM033, RM032, and RM002 for biosynthesis of branched-chain amino acids (left) and basic amino acids (bottom), and the pathways for biosynthesis of histidine and aromatic amino acids (top right). It is interesting to note that the so-called essential amino acids that cannot be synthesized in human and other organisms generally appear in these extensions. Furthermore, the bottom extension of basic amino acids appears to be most divergent containing multiple pathways for lysine biosynthesis and multiple gene sets for arginine biosynthesis.

## Shikimate pathway, phosphoenolpyruvate + erythrose-4P => chorismate (module M00022, complete in this genome)
(1) Phosphoenolpyruvate + D-Erythrose 4-phosphate => 2-Dehydro-3-deoxy-D-arabino-heptonate 7-phosphate. Phosphoenolpyruvate + D-Erythrose 4-phosphate + H2O <=> 2-Dehydro-3-deoxy-D-arabino-heptonate 7-phosphate + Orthophosphate (R01826, EC 2.5.1.54). Catalysed by 3-deoxy-7-phosphoheptulonate synthase: aroG.
(2) 2-Dehydro-3-deoxy-D-arabino-heptonate 7-phosphate => 3-Dehydroquinate. 2-Dehydro-3-deoxy-D-arabino-heptonate 7-phosphate <=> 3-Dehydroquinate + Orthophosphate (R03083, EC 4.2.3.4). Catalysed by 3-dehydroquinate synthase: aroB.
(3) 3-Dehydroquinate => 3-Dehydroshikimate. 3-Dehydroquinate <=> 3-Dehydroshikimate + H2O (R03084, EC 4.2.1.10). Catalysed by 3-dehydroquinate dehydratase / shikimate dehydrogenase: aroE.
(4) 3-Dehydroshikimate => Shikimate. Shikimate + NADP+ <=> 3-Dehydroshikimate + NADPH + H+ (R02413, EC 1.1.1.25). Catalysed by 3-dehydroquinate dehydratase / shikimate dehydrogenase: aroE.
(5) Shikimate => Shikimate 3-phosphate. ATP + Shikimate <=> ADP + Shikimate 3-phosphate (R02412, EC 2.7.1.71). Catalysed by shikimate kinase: aroL.
(6) Shikimate 3-phosphate => 5-O-(1-Carboxyvinyl)-3-phosphoshikimate. Phosphoenolpyruvate + Shikimate 3-phosphate <=> Orthophosphate + 5-O-(1-Carboxyvinyl)-3-phosphoshikimate (R03460, EC 2.5.1.19). Catalysed by 3-phosphoshikimate 1-carboxyvinyltransferase: aroA.
(7) 5-O-(1-Carboxyvinyl)-3-phosphoshikimate => Chorismate. 5-O-(1-Carboxyvinyl)-3-phosphoshikimate <=> Chorismate + Orthophosphate (R01714, EC 4.2.3.5). Catalysed by chorismate synthase: aroC.

## Glycolysis, core module involving three-carbon compounds (module M00002, complete in this genome)
(1) Glycerone phosphate <=> D-Glyceraldehyde 3-phosphate. D-Glyceraldehyde 3-phosphate <=> Glycerone phosphate (R01015, EC 5.3.1.1). Catalysed by triosephosphate isomerase (TIM): tpiS.
(2) D-Glyceraldehyde 3-phosphate <=> 3-Phospho-D-glyceroyl phosphate. D-Glyceraldehyde 3-phosphate + Orthophosphate + NAD+ <=> 3-Phospho-D-glyceroyl phosphate + NADH + H+ (R01061, EC 1.2.1.12). Catalysed by glyceraldehyde 3-phosphate dehydrogenase (phosphorylating): gapA.
(3) 3-Phospho-D-glyceroyl phosphate <=> 3-Phospho-D-glycerate. ATP + 3-Phospho-D-glycerate <=> ADP + 3-Phospho-D-glyceroyl phosphate (R01512, EC 2.7.2.3). Catalysed by phosphoglycerate kinase: pgk.
(4) 3-Phospho-D-glycerate <=> 2-Phospho-D-glycerate. 2-Phospho-D-glycerate <=> 3-Phospho-D-glycerate (R01518, EC 5.4.2.11). Catalysed by 2,3-bisphosphoglycerate-dependent phosphoglycerate mutase: pgmA.
(5) 2-Phospho-D-glycerate <=> Phosphoenolpyruvate. 2-Phospho-D-glycerate <=> Phosphoenolpyruvate + H2O (R00658, EC 4.2.1.11). Catalysed by enolase 1/2/3: eno.
(6) Phosphoenolpyruvate => Pyruvate. ATP + Pyruvate <=> ADP + Phosphoenolpyruvate (R00200, EC 2.7.1.40). Catalysed by pyruvate kinase: pyk.

## Pentose phosphate pathway, non-oxidative phase, fructose-6P => ribose-5P (module M00007, complete in this genome)
(1) D-Fructose 6-phosphate + D-Glyceraldehyde 3-phosphate <=> D-Erythrose 4-phosphate + D-Xylulose 5-phosphate (R01067, EC 2.2.1.1). Catalysed by transketolase: tktB_1.
(2) D-Erythrose 4-phosphate + D-Fructose 6-phosphate <=> Sedoheptulose 7-phosphate + D-Glyceraldehyde 3-phosphate. Sedoheptulose 7-phosphate + D-Glyceraldehyde 3-phosphate <=> D-Erythrose 4-phosphate + D-Fructose 6-phosphate (R08575, EC 2.2.1.2). Catalysed by transaldolase: tal.
(3) Sedoheptulose 7-phosphate + D-Glyceraldehyde 3-phosphate <=> D-Ribose 5-phosphate + D-Xylulose 5-phosphate (R01641, EC 2.2.1.1). Catalysed by transketolase: tktB_1.
(4) D-Xylulose 5-phosphate <=> D-Ribulose 5-phosphate. D-Ribulose 5-phosphate <=> D-Xylulose 5-phosphate (R01529, EC 5.1.3.1). Catalysed by ribulose-phosphate 3-epimerase: rpe.
(5) D-Ribulose 5-phosphate <=> D-Ribose 5-phosphate. D-Ribose 5-phosphate <=> D-Ribulose 5-phosphate (R01056, EC 5.3.1.6). Catalysed by ribose 5-phosphate isomerase A: rpiA.

## Lysine biosynthesis, DAP aminotransferase pathway, aspartate => lysine (module M00527, partly present)
(1) L-Aspartate => 4-Phospho-L-aspartate. ATP + L-Aspartate <=> ADP + 4-Phospho-L-aspartate (R00480, EC 2.7.2.4). Catalysed by aspartate kinase: lysC.
(2) 4-Phospho-L-aspartate => L-Aspartate 4-semialdehyde. L-Aspartate 4-semialdehyde + Orthophosphate + NADP+ <=> 4-Phospho-L-aspartate + NADPH + H+ (R02291, EC 1.2.1.11). Catalysed by aspartate-semialdehyde dehydrogenase: asd.
(3) L-Aspartate 4-semialdehyde => (2S,4S)-4-Hydroxy-2,3,4,5-tetrahydrodipicolinate. L-Aspartate 4-semialdehyde + Pyruvate <=> (2S,4S)-4-Hydroxy-2,3,4,5-tetrahydrodipicolinate + H2O (R10147, EC 4.3.3.7). Catalysed by 4-hydroxy-tetrahydrodipicolinate synthase: dapA.
(4) (2S,4S)-4-Hydroxy-2,3,4,5-tetrahydrodipicolinate => 2,3,4,5-Tetrahydrodipicolinate. 2,3,4,5-Tetrahydrodipicolinate + NAD+ + H2O <=> (2S,4S)-4-Hydroxy-2,3,4,5-tetrahydrodipicolinate + NADH + H+ (R04198, EC 1.17.1.8). Catalysed by 4-hydroxy-tetrahydrodipicolinate reductase: dapB. Alternatively: 2,3,4,5-Tetrahydrodipicolinate + NADP+ + H2O <=> (2S,4S)-4-Hydroxy-2,3,4,5-tetrahydrodipicolinate + NADPH + H+ (R04199, EC 1.17.1.8). Catalysed by 4-hydroxy-tetrahydrodipicolinate reductase: dapB.
(5) 2,3,4,5-Tetrahydrodipicolinate => LL-2,6-Diaminoheptanedioate. LL-2,6-Diaminoheptanedioate + 2-Oxoglutarate <=> 2,3,4,5-Tetrahydrodipicolinate + L-Glutamate + H2O (R07613, EC 2.6.1.83). Catalysed by LL-diaminopimelate aminotransferase: aspC.
(6) LL-2,6-Diaminoheptanedioate <=> meso-2,6-Diaminoheptanedioate (R02735, EC 5.1.1.7). Catalysed by diaminopimelate epimerase: dapF.
(7) meso-2,6-Diaminoheptanedioate => L-Lysine. Reaction R00451. No gene is listed for this step.

## Further reactions
  L-Homocysteine => L-Methionine. 5-Methyltetrahydropteroyltri-L-glutamate + L-Homocysteine <=> Tetrahydropteroyltri-L-glutamate + L-Methionine (R04405, EC 2.1.1.14). Catalysed by 5-methyltetrahydropteroyltriglutamate--homocysteine methyltransferase: yxjG_2.
  D-Fructose 6-phosphate <=> D-Fructose 1,6-bisphosphate. ATP + D-Fructose 6-phosphate <=> ADP + D-Fructose 1,6-bisphosphate (R00756, EC 2.7.1.11). Catalysed by 6-phosphofructokinase 1: pfkA_2.
  D-Fructose 1,6-bisphosphate <=> D-Glyceraldehyde 3-phosphate. D-Fructose 1,6-bisphosphate <=> Glycerone phosphate + D-Glyceraldehyde 3-phosphate (R01068, EC 4.1.2.13). Catalysed by fructose-bisphosphate aldolase, class I: dhnA.
  Phenylpyruvate => L-Phenylalanine. L-Phenylalanine + 2-Oxoglutarate <=> Phenylpyruvate + L-Glutamate (R00694, EC 2.6.1.1). Catalysed by aspartate aminotransferase: tyrB.
  3-(4-Hydroxyphenyl)pyruvate => L-Tyrosine. L-Tyrosine + 2-Oxoglutarate <=> 3-(4-Hydroxyphenyl)pyruvate + L-Glutamate (R00734, EC 2.6.1.1). Catalysed by aspartate aminotransferase: tyrB.
  L-Aspartate <=> Oxaloacetate. L-Aspartate + 2-Oxoglutarate <=> Oxaloacetate + L-Glutamate (R00355, EC 2.6.1.1). Catalysed by aspartate aminotransferase: tyrB.
  Glycine <=> L-Serine. 5,10-Methylenetetrahydrofolate + Glycine + H2O <=> Tetrahydrofolate + L-Serine (R00945, EC 2.1.2.1). Catalysed by glycine hydroxymethyltransferase: glyA.

## Modules complete in this genome
  Shikimate pathway, phosphoenolpyruvate + erythrose-4P => chorismate (M00022)
  Glycolysis, core module involving three-carbon compounds (M00002)
  Pentose phosphate pathway, non-oxidative phase, fructose-6P => ribose-5P (M00007)
